Cardiolipin Biosynthesis CL(i-13:0/i-17:0/i-17:0/i-24:0) (SMP0058721, PW059646)

Organism: Homo sapiens
Category: Disease

Description
Cardiolipin (CL) is an important component of the inner mitochondrial membrane where it constitutes about 20% of the total lipid composition. It is essential for the optimal function of numerous enzymes that are involved in mitochondrial energy metabolism. (Wikipedia) Cardiolipin biosynthesis occurs mainly in the mitochondria, but there also exists an alternative synthesis route for CDP-diacylglycerol that takes place in the endoplasmic reticulum. This second route may supplement this pathway. All membrane-localized enzymes are coloured dark green in the image. First, dihydroxyacetone phosphate (or glycerone phosphate) from glycolysis is used by the cytosolic enzyme glycerol-3-phosphate dehydrogenase [NAD(+)] to synthesize sn-glycerol 3-phosphate. Second, the mitochondrial outer membrane enzyme glycerol-3-phosphate acyltransferase esterifies an acyl-group to the sn-1 position of sn-glycerol 3-phosphate to form 1-acyl-sn-glycerol 3-phosphate (lysophosphatidic acid or LPA). Third, the enzyme 1-acyl-sn-glycerol-3-phosphate acyltransferase converts LPA into phosphatidic acid (PA or 1,2-diacyl-sn-glycerol 3-phosphate) by esterifying an acyl-group to the sn-2 position of the glycerol backbone. PA is then transferred to the inner mitochondrial membrane to continue cardiolipin synthesis. Fourth, magnesium-dependent phosphatidate cytidylyltransferase catalyzes the conversion of PA into CDP-diacylglycerol. Fifth, CDP-diacylglycerol--glycerol-3-phosphate 3-phosphatidyltransferase synthesizes phosphatidylglycerophosphate (PGP). Sixth, phosphatidylglycerophosphatase and protein-tyrosine phosphatase dephosphorylates PGP to form phosphatidylglycerol (PG). Last, cardiolipin synthase catalyzes the synthesis of cardiolipin by transferring a phosphatidyl group from a second CDP-diacylglycerol to PG. It requires a divalent metal cation cofactor. Newly synthesized cardiolipins undergo remodeling, a process carried out by the enzyme tafazzin. A mutated tafazzin gene disrupts this post-synthetic remodeling and causes Barth syndrome (BTHS), an X-linked human disease (PMID: 16973164). BTHS patients seem to lack acyl specificity and consequently, many potential cardiolipin species can exist (PMID: 16226238).

Proteins
Phosphatidate cytidylyltransferase 2 (CDS2, O95674); Cardiolipin synthase (CRLS1, Q9UJA2); CDP-diacylglycerol--glycerol-3-phosphate 3-phosphatidyltransferase, mitochondrial (PGS1, Q32NB8); Glycerol-3-phosphate acyltransferase 1, mitochondrial (GPAM, Q9HCL2); Glycerol-3-phosphate dehydrogenase [NAD(+)], cytoplasmic (GPD1, P21695); Phosphatidylglycerophosphatase and protein-tyrosine phosphatase 1 (PTPMT1, Q8WUK0); 1-acyl-sn-glycerol-3-phosphate acyltransferase epsilon (AGPAT5, Q9NUQ2)

Metabolites
CDP-DG(i-13:0/i-17:0); CDP-DG(i-17:0/i-24:0); CL(i-13:0/i-17:0/i-17:0/i-24:0); Coenzyme A; Cytidine monophosphate; Cytidine triphosphate; Dihydroxyacetone phosphate; Glycerol 3-phosphate; Hydrogen Ion; Isoheptadecanoyl-CoA; Isotridecanoyl-CoA; LPA(i-13:0/0:0); NAD; NADH; PA(i-13:0/i-17:0); PG(i-13:0/i-17:0); PGP(i-13:0/i-17:0); Phosphate; Pyrophosphate; Water

Reactions
1. NADH + Dihydroxyacetone phosphate + Hydrogen Ion => NAD + Glycerol 3-phosphate; catalysed by Glycerol-3-phosphate dehydrogenase [NAD(+)], cytoplasmic (GPD1)
2. Isotridecanoyl-CoA + Glycerol 3-phosphate => Coenzyme A + LPA(i-13:0/0:0); catalysed by Glycerol-3-phosphate acyltransferase 1, mitochondrial (GPAM)
3. LPA(i-13:0/0:0) + Isoheptadecanoyl-CoA => Coenzyme A + PA(i-13:0/i-17:0); catalysed by 1-acyl-sn-glycerol-3-phosphate acyltransferase epsilon (AGPAT5)
4. Cytidine triphosphate + PA(i-13:0/i-17:0) => CDP-DG(i-13:0/i-17:0) + Pyrophosphate; catalysed by Phosphatidate cytidylyltransferase 2 (CDS2); EC 2.7.7.41
5. CDP-DG(i-13:0/i-17:0) + Glycerol 3-phosphate => Cytidine monophosphate + PGP(i-13:0/i-17:0); catalysed by CDP-diacylglycerol--glycerol-3-phosphate 3-phosphatidyltransferase, mitochondrial (PGS1); EC 2.7.8.5
6. Water + PGP(i-13:0/i-17:0) => PG(i-13:0/i-17:0) + Phosphate; catalysed by Phosphatidylglycerophosphatase and protein-tyrosine phosphatase 1 (PTPMT1)
7. PG(i-13:0/i-17:0) + CDP-DG(i-17:0/i-24:0) => Cytidine monophosphate + CL(i-13:0/i-17:0/i-17:0/i-24:0); catalysed by Cardiolipin synthase (CRLS1)

Linked pathways
Glycolysis via Dihydroxyacetone phosphate

References
PMID 16678169, PMID 21173190, PMID 22409430, PMID 18238778, PMID 16460752, PMID 24549054, PMID 7772607, PMID 14702039, PMID 17974005